# Cardiolipin Biosynthesis CL(20:4(5Z,8Z,11Z,14Z)/20:5(5Z,8Z,11Z,14Z,17Z)/20:2(11Z,14Z)/22:5(4Z,7Z,10Z,13Z,16Z)) (SMP0251991)

Organism: Homo sapiens
Category: Metabolite Pathway / Metabolic

## Description
Cardiolipin (CL) is an important component of the inner mitochondrial membrane where it constitutes about 20% of the total lipid composition. It is essential for the optimal function of numerous enzymes that are involved in mitochondrial energy metabolism (Wikipedia). Cardiolipin biosynthesis occurs mainly in the mitochondria, but there also exists an alternative synthesis route for CDP-diacylglycerol that takes place in the endoplasmic reticulum. This second route may supplement this pathway. All membrane-localized enzymes are coloured dark green in the image. First, dihydroxyacetone phosphate (or glycerone phosphate) from glycolysis is used by the cytosolic enzyme glycerol-3-phosphate dehydrogenase [NAD(+)] to synthesize sn-glycerol 3-phosphate. Second, the mitochondrial outer membrane enzyme glycerol-3-phosphate acyltransferase esterifies an acyl-group to the sn-1 position of sn-glycerol 3-phosphate to form 1-acyl-sn-glycerol 3-phosphate (lysophosphatidic acid or LPA). Third, the enzyme 1-acyl-sn-glycerol-3-phosphate acyltransferase converts LPA into phosphatidic acid (PA or 1,2-diacyl-sn-glycerol 3-phosphate) by esterifying an acyl-group to the sn-2 position of the glycerol backbone. PA is then transferred to the inner mitochondrial membrane to continue cardiolipin synthesis. Fourth, magnesium-dependent phosphatidate cytidylyltransferase catalyzes the conversion of PA into CDP-diacylglycerol. Fifth, CDP-diacylglycerol--glycerol-3-phosphate 3-phosphatidyltransferase synthesizes phosphatidylglycerophosphate (PGP). Sixth, phosphatidylglycerophosphatase and protein-tyrosine phosphatase dephosphorylates PGP to form phosphatidylglycerol (PG). Last, cardiolipin synthase catalyzes the synthesis of cardiolipin by transferring a phosphatidyl group from a second CDP-diacylglycerol to PG. It requires a divalent metal cation cofactor.

## Reactions among these elements
1. Dihydroxyacetone phosphate + NADH => Glycerol 3-phosphate + NAD; catalysed by Glycerol-3-phosphate dehydrogenase [NAD(+)], cytoplasmic (GPD1)
2. CDP-DG(20:4(5Z,8Z,11Z,14Z)/20:5(5Z,8Z,11Z,14Z,17Z)) + Glycerol 3-phosphate => PGP(20:4(5Z,8Z,11Z,14Z)/20:5(5Z,8Z,11Z,14Z,17Z)) + Cytidine monophosphate; catalysed by CDP-diacylglycerol--glycerol-3-phosphate 3-phosphatidyltransferase, mitochondrial
3. Arachidonyl-CoA + Glycerol 3-phosphate => Coenzyme A + LysoPA(20:4(5Z,8Z,11Z,14Z)/0:0); catalysed by Glycerol-3-phosphate acyltransferase (GPAM)
4. LysoPA(20:4(5Z,8Z,11Z,14Z)/0:0) + Eicosapentaenoyl-CoA => Coenzyme A + PA(20:4(5Z,8Z,11Z,14Z)/20:5(5Z,8Z,11Z,14Z,17Z)); catalysed by 1-Acyl-sn-glycerol-3-phosphate acyltransferase epsilon

## Proteins
Glycerol-3-phosphate dehydrogenase [NAD(+)], cytoplasmic (GPD1, P21695); 1-Acyl-sn-glycerol-3-phosphate acyltransferase epsilon (AGPAT5, Q9NUQ2); Phosphatidate cytidylyltransferase 2 (CDS2, O95674); CDP-diacylglycerol--glycerol-3-phosphate 3-phosphatidyltransferase, mitochondrial (PGS1, Q32NB8); Phosphatidylglycerophosphatase and protein-tyrosine phosphatase 1 (PTPMT1, Q8WUK0); Cardiolipin synthase (CRLS1, Q9UJA2); Glycerol-3-phosphate acyltransferase

## Genes in the diagram
GPAM

## Metabolites
Arachidonyl-CoA; CDP-DG(20:4(5Z,8Z,11Z,14Z)/20:5(5Z,8Z,11Z,14Z,17Z)); Coenzyme A; Cytidine monophosphate; Cytidine triphosphate; Dihydroxyacetone phosphate; Eicosapentaenoyl-CoA; Glycerol 3-phosphate; Hydrogen Ion; LysoPA(20:4(5Z,8Z,11Z,14Z)/0:0); NAD; NADH; PA(20:4(5Z,8Z,11Z,14Z)/20:5(5Z,8Z,11Z,14Z,17Z)); PG(16:0/16:0); PGP(20:4(5Z,8Z,11Z,14Z)/20:5(5Z,8Z,11Z,14Z,17Z)); Phosphate; Pyrophosphate; Water

## References
PMID 16678169, PMID 21173190, PMID 22409430, PMID 18238778, PMID 24549054, PMID 7772607, PMID 14702039, PMID 17974005